One subsystem of 1208_or_mb1_mdr_rdr_dp_mb2_lib_bz_fix (JorgeAEP/JorgeEspejel_MasterThesis), a genome-scale metabolic model of an organism or community that the file does not name: 139 reactions and 139 genes.
The model file names no subsystems; reactions are grouped by the subsystem or pathway that their identifiers have in BiGG, VMH, KEGG or MetaCyc, so a group may be only a fragment of its pathway.

reaction | equation | compartment | EC | gene rule | PMID
2-dehydro-D-gluconate reductase (NADH) | 2-Dehydro-D-gluconate + H+ + NADH → D-Gluconate + NAD+ | cytosol | - | GJPKOK_03216 or GJPKOK_03554 | -
5-keto-D-gluconate 5-reductase | D-Gluconate + NAD+ ⇌ 5-Dehydro-D-gluconate + H+ + NADH | cytosol | - | GJPKOK_00810 or GJPKOK_00811 | -
5-dehydro-D-gluconate reductase | 5-Dehydro-D-gluconate + H+ + NADPH → D-Gluconate + NADP+ | cytosol | 1.1.1.69 | GJPKOK_00810 | -
Gluconokinase | ATP + D-Gluconate → 6-Phospho-D-gluconate + ADP + H+ | cytosol | 2.7.1.12 | GJPKOK_02978 or GJPKOK_03622 | -
L-idonate 5-dehydrogenase | 5-Dehydro-D-gluconate + H+ + NADH ⇌ L-Idonate + NAD+ | cytosol | 1.1.1.264, 1.1.1.366 | - | -
2-dehydro-D-gluconate reductase (NADPH) | 2-Dehydro-D-gluconate + H+ + NADPH → D-Gluconate + NADP+ | cytosol | 1.1.1.215 | GJPKOK_03216 or GJPKOK_03554 | -
2hh24dd hydratase | 2-Hydroxyhepta-2-4-dienedioate + H2O → 2,4-Dihydroxyhept-2-enedioate | cytosol | - | GJPKOK_00453 | -
2,4-dihydroxyhept-2-ene-1,7-dioic acid aldolase | 2,4-Dihydroxyhept-2-enedioate → Pyruvate + Succinic semialdehyde | cytosol | 4.1.2.52 | GJPKOK_00452 | -
2-dehydro-3-deoxy-6-phosphogalactonate aldolase | 2-Dehydro-3-deoxy-D-galactonate 6-phosphate ⇌ Glyceraldehyde 3-phosphate + Pyruvate | cytosol | 4.1.2.21, 4.1.2.55 | - | -
Glyceraldehyde-3-phosphate phosphatase | Glyceraldehyde 3-phosphate + H2O → D-Glyceraldehyde + Phosphate | cytosol | - | GJPKOK_02116 | -
Alcohol dehydrogenase (glycerol) | D-Glyceraldehyde + H+ + NADH ⇌ Glycerol + NAD+ | cytosol | 1.1.1.21, 1.1.1.72 | GJPKOK_01169 or GJPKOK_02734 | -
Glycerol kinase | ATP + Glycerol → ADP + Glycerol 3-phosphate + H+ | cytosol | 2.7.1.30 | GJPKOK_02024 or GJPKOK_02025 or GJPKOK_03112 or GJPKOK_03120 | -
Glycerol-3-phosphate dehydrogenase (NADP) | Glycerol 3-phosphate + NADP+ ⇌ Dihydroxyacetone phosphate + H+ + NADPH | cytosol | 1.1.1.94 | GJPKOK_01760 | -
Alkaline phosphatase | Dihydroxyacetone phosphate + H2O → Dihydroxyacetone + Phosphate | cytosol | 3.1.3.1, 3.1.3.2 | GJPKOK_03652 | -
Dihydroxyacetone phosphotransferase | Dihydroxyacetone + Phosphoenolpyruvate → Dihydroxyacetone phosphate + Pyruvate | cytosol | 2.7.1.121 | GJPKOK_03777 or (GJPKOK_03777 and GJPKOK_03869 and GJPKOK_03870 and GJPKOK_03871) | -
L-fuculose 1-phosphate aldolase | L-Fuculose 1-phosphate ⇌ Dihydroxyacetone phosphate + L-Lactaldehyde | cytosol | 4.1.2.17 | GJPKOK_00014 or GJPKOK_04053 | -
Rhamnulose-1-phosphate aldolase | L-Rhamnulose 1-phosphate ⇌ Dihydroxyacetone phosphate + L-Lactaldehyde | cytosol | 4.1.2.19 | - | -
Tagatose-bisphosphate aldolase | D-Tagatose 1,6-biphosphate ⇌ Dihydroxyacetone phosphate + Glyceraldehyde 3-phosphate | cytosol | 4.1.2.40 | GJPKOK_03134 or GJPKOK_03793 | -
Lactaldehyde dehydrogenase | H2O + L-Lactaldehyde + NAD+ → 2 H+ + L-Lactate + NADH | cytosol | 1.2.1.22 | GJPKOK_00016 or GJPKOK_00456 or GJPKOK_01169 or GJPKOK_03718 | -
Lacaldehyde reductase (S-propane-1,2-diol forming) | H+ + L-Lactaldehyde + NADPH → (S)-Propane-1,2-diol + NADP+ | cytosol | - | GJPKOK_01621 | -
Propanediol dehydratase | (S)-Propane-1,2-diol → H2O + Propanal | cytosol | 4.2.1.28 | - | -
Aldehyde dehydrogenase (propanal, NADP) | H2O + NADP+ + Propanal → 2 H+ + NADPH + Propionate (n-C3:0) | cytosol | - | GJPKOK_01170 | -
Propionate kinase | ADP + Propanoyl phosphate ⇌ ATP + Propionate (n-C3:0) | cytosol | 2.7.2.15 | GJPKOK_00933 | -
Methylisocitrate lyase | Methylisocitrate ⇌ Pyruvate + Succinate | cytosol | 4.1.3.30 | GJPKOK_02549 or GJPKOK_03549 | -
3-oxoacid CoA-transferase (Succinyl-CoA: 3-methylbutanoate) | 3-Methylbutanoic acid + Succinyl-CoA ⇌ Isovaleryl-CoA + Succinate | cytosol | - | - | -
3-Methylbutanoyl-CoA:(acceptor) 2,3-oxidoreductase | FAD + Isovaleryl-CoA ⇌ FADH2 + 3-Methylbut-2-enoyl-CoA | cytosol | 1.3.8.4, 1.3.8.7, 1.3.99.10 | - | -
Glycerol-3-phosphatase | Glycerol 3-phosphate + H2O → Glycerol + Phosphate | cytosol | 3.1.3.2, 3.1.3.21 | GJPKOK_02561 or GJPKOK_03616 | -
2-Inosose dehydratase | 2-Inosose → D-2,3-Diketo 4-deoxy-epi-inositol + H2O | cytosol | 4.2.1.44 | GJPKOK_03321 | -
Alpha-amylase (periplasm) | 1,4-alpha-D-glucan → Maltohexaose | periplasm | - | GJPKOK_03807 | -
N-acetylmuramate 6-phosphate hydrolase | N-acetylmuramate 6-phosphate + H2O → N-Acetyl-D-glucosamine 6-phosphate + D-Lactate | cytosol | 4.2.1.126 | - | -
N-acetylglucosamine-6-phosphate deacetylase | N-Acetyl-D-glucosamine 6-phosphate + H2O → Acetate + D-Glucosamine 6-phosphate | cytosol | 3.5.1.25 | GJPKOK_00565 | -
Glucosamine-6-phosphate deaminase | D-Glucosamine 6-phosphate + H2O → D-Fructose 6-phosphate + Ammonium | cytosol | 3.5.99.6 | GJPKOK_00567 or GJPKOK_01672 | -
D-fructose 6-phosphate phosphatase | D-Fructose 6-phosphate + H2O → D-Fructose + Phosphate | cytosol | - | GJPKOK_03481 or GJPKOK_03922 | -
Hexokinase (D-fructose:ATP) | ATP + D-Fructose → ADP + D-Fructose 6-phosphate + H+ | cytosol | 2.7.1.1, 2.7.1.4 | GJPKOK_03995 | -
Mannitol-1-phosphate 5-dehydrogenase | D-Mannitol 1-phosphate + NAD+ ⇌ D-Fructose 6-phosphate + H+ + NADH | cytosol | 1.1.1.17 | GJPKOK_00269 | -
Mannose-6-phosphate isomerase | D-Mannose 6-phosphate ⇌ D-Fructose 6-phosphate | cytosol | 5.3.1.8 | GJPKOK_02868 or GJPKOK_03242 or GJPKOK_03557 | -
Sorbitol-6-phosphate dehydrogenase | NAD+ + D-Sorbitol 6-phosphate ⇌ D-Fructose 6-phosphate + H+ + NADH | cytosol | 1.1.1.140 | - | -
Xylose isomerase | D-Glucose ⇌ D-Fructose | cytosol | 5.3.1.5 | GJPKOK_01842 | -
N-acetylmannosamine 6-phosphate epimerase | N-Acetyl-D-mannosamine 6-phosphate ⇌ N-Acetyl-D-glucosamine 6-phosphate | cytosol | 5.1.3.9 | - | -
Adenosine hydrolase | Adenosine + H2O → Adenine + D-Ribose | cytosol | 3.2.2.1, 3.2.2.7, 3.2.2.8 | GJPKOK_03058 | -
Ribokinase | ATP + D-Ribose → ADP + H+ + Alpha-D-Ribose 5-phosphate | cytosol | 2.7.1.15 | GJPKOK_00642 or GJPKOK_03061 | -
Ribose 5-phosphate phosphatase | H2O + Alpha-D-Ribose 5-phosphate → Phosphate + D-Ribose | cytosol | - | GJPKOK_03481 or GJPKOK_03616 or GJPKOK_03922 | -
Aldehyde dehydrogenase (phenylacetaldehyde, NAD) | H2O + NAD+ + Phenylacetaldehyde ⇌ 2 H+ + NADH + Phenylacetic acid | cytosol | 1.2.1.39, 1.2.1.5 | GJPKOK_00016 | -
Phenylacetate-CoA ligase | ATP + CoA + Phenylacetic acid → AMP + Phenylacetyl-CoA + Diphosphate | cytosol | 6.2.1.30 | GJPKOK_00926 | -
Ring 1,2-phenylacetyl-CoA epoxidase (NADPH) | H+ + NADPH + O2 + Phenylacetyl-CoA → H2O + NADP+ + Ring 1,2-epoxyphenylacetyl-CoA | cytosol | - | (GJPKOK_01013 and GJPKOK_01014 and GJPKOK_01016 and GJPKOK_01017) or (GJPKOK_01013 and GJPKOK_01014 and GJPKOK_01015 and GJPKOK_01016 and GJPKOK_01017) | -
Ring 1,2-epoxyphenylacetyl-CoA isomerase (oxepin-CoA forming) | Ring 1,2-epoxyphenylacetyl-CoA ⇌ 2-oxepin-2(3H)-ylideneacetyl-CoA | cytosol | - | GJPKOK_01018 | -
Oxepin-CoA hydrolase/ 3-oxo-5,6-dehydrosuberyl-CoA semialdehyde dehydrogenase (NADP+) | 2-oxepin-2(3H)-ylideneacetyl-CoA + 2 H2O + NADP+ → 3-oxo-5,6-dehydrosuberyl-CoA + 2 H+ + NADPH | cytosol | - | GJPKOK_00920 | -
3-oxo-5,6-dehydrosuberyl-CoA thiolase | 3-oxo-5,6-dehydrosuberyl-CoA + CoA → 2,3-dehydroadipyl-CoA + Acetyl-CoA | cytosol | 2.3.1.223 | GJPKOK_00911 and GJPKOK_01018 | -
2,3-dehydroadipyl-CoA hydratase | 2,3-dehydroadipyl-CoA + H2O ⇌ (3S)-3-Hydroxyadipyl-CoA | cytosol | 4.2.1.17 | GJPKOK_00912 or GJPKOK_02358 | -
3-hydroxyadipyl-CoA dehydrogenase (NAD+) | (3S)-3-Hydroxyadipyl-CoA + NAD+ ⇌ H+ + NADH + 3-Oxoadipyl-CoA | cytosol | 1.1.1.157, 1.1.1.35 | GJPKOK_00629 | -
Acetyl-CoA:butyrate-CoA transferase | Acetyl-CoA + Butyrate (n-C4:0) → Acetate + Butanoyl-CoA | cytosol | 2.8.3.8 | GJPKOK_00221 and GJPKOK_03642 | -
Acetyl-CoA:hexanoate-CoA transferase | Acetyl-CoA + Hexanoate (n-C6:0) → Acetate + Hexanoyl-CoA (n-C6:0CoA) | cytosol | 2.8.3.8 | GJPKOK_00221 and GJPKOK_03642 | -
Phenylacetyl-CoA thioesterase | H2O + Phenylacetyl-CoA → CoA + H+ + Phenylacetic acid | cytosol | - | GJPKOK_00927 | -
Aldehyde dehydrogenase (butanal, NAD) | Butanal + H2O + NAD+ → Butyrate (n-C4:0) + 2 H+ + NADH | cytosol | - | GJPKOK_00016 | -
Allantoate amidohydrolase | Allantoate + 2 H2O + 2 H+ → CO2 + 2 Ammonium + (-)-Ureidoglycolate | cytosol | 3.5.3.9 | GJPKOK_00747 | -
N-acetyl-D-mannosamine kinase | N-Acetyl-D-mannosamine + ATP → N-Acetyl-D-mannosamine 6-phosphate + ADP + H+ | cytosol | 2.7.1.60 | GJPKOK_01401 or GJPKOK_01897 or GJPKOK_03889 or GJPKOK_03891 | -
L-arabinose isomerase | L-Arabinose ⇌ L-Ribulose | cytosol | 5.3.1.4, 5.3.1.5 | GJPKOK_03836 | -
L-ribulokinase (L-ribulose) | ATP + L-Ribulose → ADP + H+ + L-Ribulose 5-phosphate | cytosol | 2.7.1.16 | GJPKOK_03139 or GJPKOK_03838 | -
L-ribulose-phosphate 4-epimerase | L-Ribulose 5-phosphate ⇌ D-Xylulose 5-phosphate | cytosol | 5.1.3.4 | GJPKOK_03837 | -
3,5-cyclic-nucleotide phosphodiesterase | H2O + Cyclic diguanosine monophosphate → H+ + 5-Phosphoguanylyl(3->5)guanosine | cytosol | - | GJPKOK_00079 or GJPKOK_00994 or GJPKOK_01104 or GJPKOK_03363 or GJPKOK_03697 | -
Cytidine hydrolase | Cytidine + H2O → Cytosine + D-Ribose | cytosol | 3.2.2.3, 3.2.2.8 | GJPKOK_03058 | -
2-Deoxy-5-Keto-D-gluconate kinase | ATP + 2-Deoxy-5-keto-D-gluconic acid → ADP + 2-Deoxy-5-keto-D-gluconic acid 6-phosphate + H+ | cytosol | 2.7.1.92 | GJPKOK_03325 | -
2-Deoxy-5-keto-D-gluconate 6-phosphate aldolase | 2-Deoxy-5-keto-D-gluconic acid 6-phosphate → Dihydroxyacetone phosphate + Malonate semialdehyde | cytosol | 4.1.2.29 | - | -
2,5-diketo-D-gluconate reductase | 2,5-diketo-D-gluconate + H+ + NADPH → 2-Dehydro-L-gulonate + NADP+ | cytosol | - | GJPKOK_03445 or GJPKOK_03801 | -
2-Dehydro-L-gulonate reductase to gluconate (NADH) | 2-Dehydro-L-gulonate + H+ + NADH → D-Gluconate + NAD+ | cytosol | - | GJPKOK_03216 | -
2-Dehydro-L-gulonate reductase to gluconate (NADPH) | 2-Dehydro-L-gulonate + H+ + NADPH → D-Gluconate + NADP+ | cytosol | - | GJPKOK_03216 | -
2-dehydro-L-gulonate reductase (NADH) | 2-Dehydro-L-gulonate + H+ + NADH → L-Idonate + NAD+ | cytosol | - | GJPKOK_03216 or GJPKOK_03554 | -
2-dehydro-L-gulonate reductase (NADPH) | 2-Dehydro-L-gulonate + H+ + NADPH → L-Idonate + NADP+ | cytosol | - | GJPKOK_03216 or GJPKOK_03554 | -
2,5-diketo-D-gluconate reductase (NADH) | 2,5-diketo-D-gluconate + H+ + NADH → 5-Dehydro-D-gluconate + NAD+ | cytosol | - | GJPKOK_03216 or GJPKOK_03554 | -
2,5-diketo-D-gluconate reductase (NADPH) | 2,5-diketo-D-gluconate + H+ + NADPH → 5-Dehydro-D-gluconate + NADP+ | cytosol | 1.1.1.215 | GJPKOK_03216 or GJPKOK_03554 | -
Deoxyribokinase | ATP + Deoxyribose → 2-Deoxy-D-ribose 5-phosphate + ADP + H+ | cytosol | 2.7.1.15 | GJPKOK_01356 or GJPKOK_03061 | -
Deoxyribose-phosphate aldolase | 2-Deoxy-D-ribose 5-phosphate → Acetaldehyde + Glyceraldehyde 3-phosphate | cytosol | 4.1.2.4 | GJPKOK_02810 | -
Aldehyde dehydrogenase (acetaldehyde, NAD) | Acetaldehyde + H2O + NAD+ → Acetate + 2 H+ + NADH | cytosol | 1.2.1.3, 1.2.1.5 | GJPKOK_00016 or GJPKOK_00449 or GJPKOK_00456 or GJPKOK_01169 or GJPKOK_01170 | -
Aldehyde dehydrogenase (acetaldehyde, NADP) | Acetaldehyde + H2O + NADP+ → Acetate + 2 H+ + NADPH | cytosol | 1.2.1.-, 1.2.1.4, 1.2.1.5 | GJPKOK_00016 or GJPKOK_00449 or GJPKOK_01170 or GJPKOK_03944 | -
D-fructose 1-phosphate phosphatase | D-Fructose 1-phosphate + H2O → D-Fructose + Phosphate | cytosol | - | GJPKOK_03481 or GJPKOK_03922 | -
Beta-fructofuranosidase | H2O + Sucrose 6-phosphate → D-Fructose + D-Glucose 6-phosphate | cytosol | 3.2.1.26 | GJPKOK_00688 or GJPKOK_02269 | -
Phosphoglucomutase | D-Glucose 1-phosphate ⇌ D-Glucose 6-phosphate | cytosol | 5.4.2.2, 5.4.2.5, 5.4.2.8 | GJPKOK_00743 or GJPKOK_03771 or GJPKOK_03937 | -
Alpha,alpha-trehalose-phosphate synthase (UDP-forming) | D-Glucose 6-phosphate + UDPglucose → H+ + Alpha,alpha'-Trehalose 6-phosphate + UDP | cytosol | 2.4.1.15 | GJPKOK_03397 | -
Trehalose-phosphatase | H2O + Alpha,alpha'-Trehalose 6-phosphate → Phosphate + Trehalose | cytosol | 3.1.3.12 | GJPKOK_03398 | -
Maltose trehalose isomerase | Trehalose ⇌ Maltose | cytosol | 5.4.99.16 | GJPKOK_00207 or GJPKOK_03411 or GJPKOK_03921 | -
Amylomaltase (maltotriose) | Maltose + Maltotriose → D-Glucose + Maltotetraose | cytosol | 2.4.1.25 | GJPKOK_03808 | -
Amylomaltase (maltotetraose) | Maltose + Maltotetraose → D-Glucose + Maltopentaose | cytosol | 2.4.1.25 | GJPKOK_03808 | -
Amylomaltase (maltopentaose) | Maltose + Maltopentaose → D-Glucose + Maltohexaose | cytosol | 2.4.1.25 | GJPKOK_03808 | -
Amylomaltase (maltohexaose) | Maltose + Maltohexaose → D-Glucose + Maltoheptaose | cytosol | 2.4.1.25 | GJPKOK_03808 | -
Maltodextrin phosphorylase (maltoheptaose) | Maltoheptaose + Phosphate ⇌ D-Glucose 1-phosphate + Maltohexaose | cytosol | 2.4.1.1 | - | -
Maltodextrin phosphorylase (maltopentaose) | Maltopentaose + Phosphate ⇌ D-Glucose 1-phosphate + Maltotetraose | cytosol | 2.4.1.1 | - | -
Maltodextrin phosphorylase (maltohexaose) | Maltohexaose + Phosphate ⇌ D-Glucose 1-phosphate + Maltopentaose | cytosol | 2.4.1.1 | - | -
Maltooligosyltrehalose synthase (maltotetraose) | Maltotetraose → Maltosyltrehalose | cytosol | - | - | -
Maltooligosyltrehalose trehalohydrolase (maltosyltrehalose) | H2O + Maltosyltrehalose → Maltose + Trehalose | cytosol | - | - | -
TREP | Phosphate + Trehalose → D-Glucose 1-phosphate + D-Glucose | cytosol | - | GJPKOK_03770 | -
Fructose-1-phosphate kinase | ATP + D-Fructose 1-phosphate → ADP + D-Fructose 1,6-bisphosphate + H+ | cytosol | 2.7.1.56 | GJPKOK_03775 | -
Glycerol-2-phosphate phosphatase | Glycerol 2-phosphate + H2O → Glycerol + Phosphate | cytosol | 3.1.3.19 | GJPKOK_02757 | -
Galactarate dehydratase | D-Galactarate → 5-Dehydro-4-deoxy-D-glucarate + H2O | cytosol | 4.2.1.42 | GJPKOK_00102 | -
L-galactonate oxidoreductase | L-Galactonate + NAD+ → H+ + NADH + D-Tagaturonate | cytosol | 1.1.1. | GJPKOK_03055 | -
Glucuronate isomerase (D-galacturonate) | D-Galacturonate ⇌ D-Tagaturonate | cytosol | 5.3.1.12 | GJPKOK_03627 | -
Galactonate dehydratase | D-Galactonate → 2-Dehydro-3-deoxy-D-galactonate + H2O | cytosol | 4.2.1.140, 4.2.1.6 | GJPKOK_03623 | -
2-dehydro-3-deoxygalactonokinase | 2-Dehydro-3-deoxy-D-galactonate + ATP → 2-Dehydro-3-deoxy-D-galactonate 6-phosphate + ADP + H+ | cytosol | 2.7.1.178, 2.7.1.58 | - | -
A-galactosidase (melibiose) | H2O + Melibiose → D-Galactose + D-Glucose | cytosol | 3.2.1.22 | GJPKOK_00792 | -
Galactokinase | ATP + D-Galactose ⇌ ADP + Alpha-D-Galactose 1-phosphate + H+ | cytosol | 2.7.1.6 | GJPKOK_02896 | -
Gamma-glutamyl-gamma aminobutyric acid dehydrogenase | Gamma-glutamyl-gamma-butyraldehyde + H2O + NADP+ ⇌ Gamma-glutamyl-gamma aminobutyric acid + 2 H+ + NADPH | cytosol | 1.2.1.- | GJPKOK_00016 | -
Glucarate dehydratase | D-Glucarate → H2O + 5-Dehydro-4-deoxy-D-glucarate | cytosol | 4.2.1.40 | - | -
Galactitol-1-phosphate dehydrogenase | Galactitol 1-phosphate + NAD+ ⇌ H+ + NADH + D-Tagatose 6-phosphate | cytosol | 1.1.1.251 | - | -
3-phosphohydroxypyruvate phosphatase | 3-Phosphohydroxypyruvate + H2O → Hydroxypyruvate + Phosphate | cytosol | - | GJPKOK_00802 | -
Hydroxypyruvate isomerase | Hydroxypyruvate ⇌ 2-Hydroxy-3-oxopropanoate | cytosol | 5.3.1.22 | GJPKOK_00546 or GJPKOK_03816 | -
Tartronate semialdehyde reductase | 2-Hydroxy-3-oxopropanoate + H+ + NADH ⇌ (R)-Glycerate + NAD+ | cytosol | 1.1.1.60 | GJPKOK_00545 or GJPKOK_03795 | -
Hydroxypyruvate reductase (NADH) | H+ + Hydroxypyruvate + NADH → (R)-Glycerate + NAD+ | cytosol | 1.1.1.26, 1.1.1.29, 1.1.1.81 | GJPKOK_03207 or GJPKOK_03216 or GJPKOK_03553 or GJPKOK_03554 | -
Hydroxypyruvate reductase (NADPH) | H+ + Hydroxypyruvate + NADPH → (R)-Glycerate + NADP+ | cytosol | 1.1.1.79, 1.1.1.81 | GJPKOK_03207 or GJPKOK_03216 or GJPKOK_03553 or GJPKOK_03554 | -
Ketoinositol reductase | 2-Inosose + H+ + NADPH → Myo-Inositol + NADP+ | cytosol | - | GJPKOK_03313 or GJPKOK_03817 | -
Myo-Inositol:oxygen oxidoreductase | Myo-Inositol + O2 ⇌ D-Glucuronate + H2O + H+ | cytosol | 1.13.99.1 | - | -
Glucuronate isomerase (D-glucuronate) | D-Glucuronate ⇌ D-Fructuronate | cytosol | 5.3.1.12 | GJPKOK_03627 | -
Mannonate oxidoreductase | D-Mannonate + NAD+ ⇌ D-Fructuronate + H+ + NADH | cytosol | 1.1.1.57 | GJPKOK_02985 | -
B-galactosidase | H2O + Lactose → D-Galactose + D-Glucose | cytosol | 3.2.1.108, 3.2.1.23 | GJPKOK_00857 or GJPKOK_01194 | -
B-galactosidase | H2O + Lactose → D-Galactose + D-Glucose | periplasm | 3.2.1.108, 3.2.1.23 | - | -
2-methylcitrate synthase | H2O + Oxaloacetate + Propanoyl-CoA → 2-Methylcitrate + CoA + H+ | cytosol | 2.3.3.5 | GJPKOK_02550 | -
2-methylcitrate dehydratase | 2-Methylcitrate → Cis-2-Methylaconitate + H2O | cytosol | 4.2.1.79 | GJPKOK_02548 | -
2-methylisocitrate dehydratase | Cis-2-Methylaconitate + H2O ⇌ Methylisocitrate | cytosol | 4.2.1.99 | GJPKOK_02370 or GJPKOK_03045 | -
D-mannonate hydrolyase | D-Mannonate → 2-Dehydro-3-deoxy-D-gluconate + H2O | cytosol | 4.2.1.8 | - | -
2-dehydro-3-deoxygluconokinase | 2-Dehydro-3-deoxy-D-gluconate + ATP → 2-Dehydro-3-deoxy-D-gluconate 6-phosphate + ADP + H+ | cytosol | 2.7.1.178, 2.7.1.45 | - | -
2-oxopent-4-enoate hydratase | H2O + 2-Oxopent-4-enoate → 4-Hydroxy-2-oxopentanoate | cytosol | 4.2.1.80 | GJPKOK_00453 | -
4-hydroxy-2-oxopentanoate aldolase | 4-Hydroxy-2-oxopentanoate → Acetaldehyde + Pyruvate | cytosol | 4.1.2.n4, 4.1.3.39 | - | -
Phosphoglycolate phosphatase | 2-Phosphoglycolate + H2O → Glycolate + Phosphate | cytosol | 3.1.3.18 | GJPKOK_00743 or GJPKOK_01748 or GJPKOK_02208 or GJPKOK_03138 | -
Glycolate oxidase | Glycolate + Ubiquinone-8 → Glyoxylate + Ubiquinol-8 | cytosol | - | GJPKOK_00984 | -
Glycolate oxidase | Glycolate + Menaquinone 8 → Glyoxylate + Menaquinol 8 | cytosol | - | GJPKOK_00984 | -
Glycolate oxidase | 2-Demethylmenaquinone 8 + Glycolate → 2-Demethylmenaquinol 8 + Glyoxylate | cytosol | - | GJPKOK_00984 | -
Phosphomannomutase | D-Mannose 1-phosphate ⇌ D-Mannose 6-phosphate | cytosol | 5.4.2.8 | GJPKOK_02804 or GJPKOK_03466 | -
Mannose 6-phosphate phosphatase | H2O + D-Mannose 6-phosphate → D-Mannose + Phosphate | cytosol | - | GJPKOK_02116 or GJPKOK_03922 | -
Propane-1,2-diol:NADP+ 1-oxidoreductase | H+ + D-Lactaldehyde + NADPH → (R)-Propane-1,2-diol + NADP+ | cytosol | 1.1.1 | GJPKOK_01621 | -
Phosphate acetyltransferase | Phosphate + Propanoyl-CoA → CoA + Propanoyl phosphate | cytosol | 2.3.1.222, 2.3.1.8 | GJPKOK_00929 | -
L-rhamnose isomerase | L-Rhamnose ⇌ L-Rhamnulose | cytosol | 5.3.1.14 | GJPKOK_00875 | -
Rhamnulokinase | ATP + L-Rhamnulose → ADP + H+ + L-Rhamnulose 1-phosphate | cytosol | 2.7.1.5 | GJPKOK_00878 | -
Ribulose-5-Phosphate Phosphatase | H2O + D-Ribulose 5-phosphate → Phosphate + D-Ribulose | cytosol | - | GJPKOK_03481 | -
Sucrose hydrolyzing enzyme | H2O + Sucrose → D-Fructose + D-Glucose | cytosol | 2.4.1.10, 2.4.1.4, 2.4.1.9, 3.2.1.10, 3.2.1.20, 3.2.1.26, 3.2.1.48 | GJPKOK_00688 or GJPKOK_02269 | -
UDPglucose 4-epimerase | UDPglucose ⇌ UDPgalactose | cytosol | 5.1.3.2 | GJPKOK_00730 or GJPKOK_01025 or GJPKOK_01428 or GJPKOK_01567 or GJPKOK_03729 | -
Uridine hydrolase | H2O + Uridine → D-Ribose + Uracil | cytosol | 3.2.2.3 | GJPKOK_03058 | -
Acyl-CoA dehydrogenase (pentanoyl-CoA) | FAD + Pentanoyl-CoA ⇌ FADH2 + Pent-2-enoyl-CoA | cytosol | - | - | -
Xylose isomerase | D-Xylose ⇌ D-Xylulose | cytosol | 5.3.1.5 | GJPKOK_01842 | -
Xylulokinase | ATP + D-Xylulose → ADP + H+ + D-Xylulose 5-phosphate | cytosol | 2.7.1.17 | GJPKOK_02994 or GJPKOK_03139 or GJPKOK_03140 | -
L-xylulokinase | ATP + L-Xylulose → ADP + H+ + L-Xylulose 5-phosphate | cytosol | 2.7.1.53 | GJPKOK_03139 | -
L-xylulose 5-phosphate 3-epimerase | L-Xylulose 5-phosphate → L-Ribulose 5-phosphate | cytosol | 5.-.-.-, 5.1.3.22 | - | -

Subsystem: Alternate Carbon Metabolism